One subsystem of FNEB7-bin-3_model_KBase_model (celawson87/reverseEcology), a genome-scale metabolic model of an organism or community that the file does not name: 3 reactions and 35 genes.
The model file names no subsystems; reactions are grouped by the subsystem or pathway that their identifiers have in BiGG, VMH, KEGG or MetaCyc, so a group may be only a fragment of its pathway.

1. trans-3-Chloro-2-propene-1-ol:NAD+ oxidoreductase, EC 1.1.1.1
   NAD + trans-3-Chloro-2-propene-1-ol ⇌ NADH + H+ + 3-Chloroallyl aldehyde  (cytosol_0)
   Genes: FNEB7-bin-3.genome.CDS.7273 or FNEB7-bin-3.genome.CDS.6475 or FNEB7-bin-3.genome.CDS.6332 or FNEB7-bin-3.genome.CDS.4366 or FNEB7-bin-3.genome.CDS.7057

2. cis-3-Chloro-2-propene-1-ol:NAD+ oxidoreductase, EC 1.1.1.1
   NAD + cis-3-Chloro-2-propene-1-ol ⇌ NADH + H+ + cis-3-Chloroallyl aldehyde  (cytosol_0)
   Genes: FNEB7-bin-3.genome.CDS.6475 or FNEB7-bin-3.genome.CDS.7273 or FNEB7-bin-3.genome.CDS.6332 or FNEB7-bin-3.genome.CDS.4366 or FNEB7-bin-3.genome.CDS.7057

3. dichloromethane chloride lyase adding H2O chloride hydrolysing formaldehyde forming, EC 4.5.1.3
   H2O + Dichloromethane ⇌ Formaldehyde + 2 H+ + 2 Cl-  (cytosol_0)
   Genes: FNEB7-bin-3.genome.CDS.7206 or FNEB7-bin-3.genome.CDS.6078 or FNEB7-bin-3.genome.CDS.6806 or FNEB7-bin-3.genome.CDS.6485 or FNEB7-bin-3.genome.CDS.6028 or FNEB7-bin-3.genome.CDS.4835 or FNEB7-bin-3.genome.CDS.4054 or FNEB7-bin-3.genome.CDS.6077 or FNEB7-bin-3.genome.CDS.4184 or FNEB7-bin-3.genome.CDS.6521 or FNEB7-bin-3.genome.CDS.4405 or FNEB7-bin-3.genome.CDS.5717 or FNEB7-bin-3.genome.CDS.6103 or FNEB7-bin-3.genome.CDS.5341 or FNEB7-bin-3.genome.CDS.4353 or FNEB7-bin-3.genome.CDS.4307 or FNEB7-bin-3.genome.CDS.6802 or FNEB7-bin-3.genome.CDS.6732 or FNEB7-bin-3.genome.CDS.6931 or FNEB7-bin-3.genome.CDS.5968 or FNEB7-bin-3.genome.CDS.4337 or FNEB7-bin-3.genome.CDS.4363 or FNEB7-bin-3.genome.CDS.5513 or FNEB7-bin-3.genome.CDS.4112 or FNEB7-bin-3.genome.CDS.7468 or FNEB7-bin-3.genome.CDS.6198 or FNEB7-bin-3.genome.CDS.5682 or FNEB7-bin-3.genome.CDS.7155 or FNEB7-bin-3.genome.CDS.6393 or FNEB7-bin-3.genome.CDS.6968

Subsystem: Chloroalkane and chloroalkene degradation